Glycerophospholipid metabolism - Thauera humireducens SgZ-1
KEGG pathway thu00564
Organism: Thauera humireducens SgZ-1 (Prokaryotes > Bacteria > Betaproteobacteria > Thauera)
Projected from a reference pathway through KEGG orthologs, so not all of it need apply to this organism.
Class: Metabolism > Lipid metabolism

Phosphatidylethanolamine (PE) biosynthesis, PA => PS => PE (module M00093, complete in this genome)
1) Phosphatidate => CDP-diacylglycerol. CTP + Phosphatidate <=> Diphosphate + CDP-diacylglycerol (R01799, EC 2.7.7.41). Catalysed by phosphatidate cytidylyltransferase: AC731_005080.
2) CDP-diacylglycerol => Phosphatidylserine. CDP-diacylglycerol + L-Serine <=> CMP + Phosphatidylserine (R01800, EC 2.7.8.8). Catalysed by CDP-diacylglycerol---serine O-phosphatidyltransferase: AC731_009305.
3) Phosphatidylserine => Phosphatidylethanolamine. Phosphatidylserine <=> Phosphatidylethanolamine + CO2 (R02055, EC 4.1.1.65). Catalysed by phosphatidylserine decarboxylase: AC731_013020.

Further reactions
- 1,2-Diacyl-sn-glycerol => Phosphatidate. ATP + 1,2-Diacyl-sn-glycerol <=> ADP + Phosphatidate (R02240, EC 2.7.1.107). Catalysed by diacylglycerol kinase (ATP): AC731_002390.
- Phosphatidylcholine => 1-Acyl-sn-glycero-3-phosphocholine. Phosphatidylcholine + H2O <=> 1-Acyl-sn-glycero-3-phosphocholine + Fatty acid (R01315, EC 3.1.1.4). Catalysed by phospholipase A1/A2: AC731_010590.
- Phosphatidylcholine => 2-Acyl-sn-glycero-3-phosphocholine. Phosphatidylcholine + H2O <=> 2-Acyl-sn-glycero-3-phosphocholine + Fatty acid (R01316, EC 3.1.1.32). Catalysed by phospholipase A1/A2: AC731_010590.
- sn-Glycero-3-phosphocholine => sn-Glycerol 3-phosphate + Choline. sn-Glycero-3-phosphocholine + H2O <=> Choline + sn-Glycerol 3-phosphate (R01030, EC 3.1.4.46). Catalysed by glycerophosphoryl diester phosphodiesterase: ugpQ (AC731_001910).
- sn-Glycerol 3-phosphate <=> Glycerone phosphate. sn-Glycerol 3-phosphate + NAD+ <=> Glycerone phosphate + NADH + H+ (R00842, EC 1.1.1.94). Catalysed by glycerol-3-phosphate dehydrogenase (NAD(P)+): AC731_009890.
- 1-Acyl-sn-glycerol 3-phosphate => Phosphatidate. Phosphatidate + CoA <=> 1-Acyl-sn-glycerol 3-phosphate + Acyl-CoA (R02241, EC 2.3.1.51). Catalysed by 1-acyl-sn-glycerol-3-phosphate acyltransferase: AC731_017930, AC731_018395.
- sn-Glycerol 3-phosphate <=> Glycerone phosphate. sn-Glycerol 3-phosphate + NADP+ <=> Glycerone phosphate + NADPH + H+ (R00844, EC 1.1.1.94). Catalysed by glycerol-3-phosphate dehydrogenase (NAD(P)+): AC731_009890.
- sn-Glycerol 3-phosphate => 1-Acyl-sn-glycerol 3-phosphate. Acyl phosphate + sn-Glycerol 3-phosphate <=> 1-Acyl-sn-glycerol 3-phosphate + Orthophosphate (R12241, EC 2.3.1.275). Catalysed by acyl phosphate:glycerol-3-phosphate acyltransferase: AC731_010665.
- Phosphatidylserine => 2-Acyl-sn-glycero-3-phosphoserine. Phosphatidylserine + H2O <=> 2-Acyl-sn-glycero-3-phosphoserine + Fatty acid (R04034, EC 3.1.1.32). Catalysed by phospholipase A1/A2: AC731_010590.
- Phosphatidylethanolamine => 1-Acyl-sn-glycero-3-phosphoethanolamine. Phosphatidylethanolamine + H2O <=> 1-Acyl-sn-glycero-3-phosphoethanolamine + Fatty acid (R02053, EC 3.1.1.4). Catalysed by phospholipase A1/A2: AC731_010590.
- sn-Glycero-3-phosphoethanolamine => Ethanolamine + sn-Glycerol 3-phosphate. sn-Glycero-3-phosphoethanolamine + H2O <=> Ethanolamine + sn-Glycerol 3-phosphate (R01470, EC 3.1.4.46). Catalysed by glycerophosphoryl diester phosphodiesterase: ugpQ.
- Phosphatidylethanolamine => 2-Acyl-sn-glycero-3-phosphoethanolamine. Phosphatidylethanolamine + H2O <=> 2-Acyl-sn-glycero-3-phosphoethanolamine + Fatty acid (R02054, EC 3.1.1.32). Catalysed by phospholipase A1/A2: AC731_010590.
- CDP-diacylglycerol => Phosphatidylglycerophosphate. CDP-diacylglycerol + sn-Glycerol 3-phosphate <=> CMP + Phosphatidylglycerophosphate (R01801, EC 2.7.8.5). Catalysed by CDP-diacylglycerol---glycerol-3-phosphate 3-phosphatidyltransferase: AC731_004185.
- Phosphatidylglycerophosphate => Phosphatidylglycerol. Phosphatidylglycerophosphate + H2O <=> Phosphatidylglycerol + Orthophosphate (R02029, EC 3.1.3.27). Catalysed by phosphatidylglycerophosphatase A: AC731_016655.
- CDP-diacylglycerol + Phosphatidylglycerol => Cardiolipin. Phosphatidylglycerol + CDP-diacylglycerol <=> Cardiolipin + CMP (R02030, EC 2.7.8.41). Catalysed by cardiolipin synthase (CMP-forming): AC731_004185.
- Phosphatidylglycerol => Cardiolipin. 2 Phosphatidylglycerol <=> Cardiolipin + Glycerol (R07390, EC 2.7.8.-). Catalysed by cardiolipin synthase A/B: AC731_012460.

Compounds on the reference map, across all species
Acyl-CoA; L-Serine; Acetaldehyde; sn-Glycerol 3-phosphate; Glycerone phosphate; Choline; Phosphatidylcholine; Ethanolamine; CDP-diacylglycerol; CDP-choline; Phosphatidylglycerol; Ethanolamine phosphate; Phosphatidylethanolamine; Phosphatidate; CDP-glycerol; CDP-ethanolamine; Choline phosphate; sn-Glycerol 1-phosphate; 1,2-Diacyl-sn-glycerol; sn-Glycero-3-phosphocholine; 1-Acyl-sn-glycerol 3-phosphate; 1-Phosphatidyl-D-myo-inositol; N-Methylethanolamine phosphate; sn-Glycero-3-phosphoethanolamine; Phosphatidyl-N-methylethanolamine; Acetylcholine; Phosphatidylserine; Acylglycerone phosphate; 1-Acylglycerophosphoinositol; L-Serine-phosphoethanolamine; Phosphatidylglycerophosphate; 2-Acyl-sn-glycerol 3-phosphate; 1-Acyl-sn-glycero-3-phosphocholine; 2-Acyl-sn-glycero-3-phosphocholine; Phosphatidyl-N-dimethylethanolamine; 1-Acyl-sn-glycero-3-phosphoethanolamine; 3-(O-Geranylgeranyl)-sn-glycerol 1-phosphate; 2,3-Bis-(O-geranylgeranyl)-sn-glycerol 1-phosphate; 2-Acyl-sn-glycero-3-phosphoethanolamine; 2-Acyl-sn-glycero-3-phosphoserine; Aminoacyl-phosphatidylglycerol; Cardiolipin; Triethanolamine; Diethanolamine; Phosphodimethylethanolamine; CDP-2,3-bis-(O-geranylgeranyl)-sn-glycerol; 1-Acyl-sn-glycero-3-phosphoserine; 1-Acyl-sn-glycero-3-phosphoglycerol; Monolysocardiolipin; Diacylglycerylhomoserine; Diacylglyceryl-N,N,N-trimethylhomoserine; 2,3-Bis-(O-geranylgeranyl)-sn-glycero-1-phospho-L-serine; 2,3-Bis-(O-phytanyl)-sn-glycerol 1-phosphate; Heptaprenylglyceryl phosphate; Heptaprenylglycerol; Diacetylheptaprenylglycerol

Modules complete in this genome
- Phosphatidylethanolamine (PE) biosynthesis, PA => PS => PE (M00093)

Related pathways
- Glycolysis / Gluconeogenesis; Glycine, serine and threonine metabolism; Glycerolipid metabolism; Inositol phosphate metabolism; Ether lipid metabolism; Pyruvate metabolism
